# Metabolic pathways - Streptococcus gallolyticus subsp. gallolyticus ATCC BAA-2069 (part 3 of 4)
KEGG pathway sgg01100
Organism: Streptococcus gallolyticus subsp. gallolyticus ATCC BAA-2069 (Prokaryotes > Bacteria > Bacilli > Streptococcus)
Derived from the reference map by orthology, which does not show that the pathway is active here.
Only part of this genome's gene assignments is listed here.

[Isoleucine biosynthesis, pyruvate => 2-oxobutanoate (module M00535, partly present)]
Step 3: 2-Methylmaleate <=> D-erythro-3-Methylmalate. 2-Methylmaleate + H2O <=> D-erythro-3-Methylmalate (R03898, EC 4.2.1.35). Catalysed by 3-isopropylmalate/(R)-2-methylmalate dehydratase large subunit: leuC; 3-isopropylmalate/(R)-2-methylmalate dehydratase small subunit: leuD.
Step 4: D-erythro-3-Methylmalate <=> 2-Oxobutanoate. 2-Oxobutanoate + CO2 + NADH + H+ <=> D-erythro-3-Methylmalate + NAD+ (R00994, EC 1.1.1.85). Catalysed by 3-isopropylmalate dehydrogenase: leuB.

[Cysteine biosynthesis, methionine => cysteine (module M00609, partly present)]
Step 1: L-Methionine <=> S-Adenosyl-L-methionine. Orthophosphate + Diphosphate + S-Adenosyl-L-methionine <=> ATP + L-Methionine + H2O (R00177, EC 2.5.1.6). Catalysed by S-adenosylmethionine synthetase: metK (SGGBAA2069_c07410).
Step 2: S-Adenosyl-L-methionine <=> S-Adenosyl-L-homocysteine. Reaction R10404.
Step 3: S-Adenosyl-L-homocysteine <=> S-Ribosyl-L-homocysteine. S-Adenosyl-L-homocysteine + H2O <=> S-Ribosyl-L-homocysteine + Adenine (R00194, EC 3.2.2.9). Catalysed by adenosylhomocysteine nucleosidase: pfs1 (SGGBAA2069_c16770).
Step 4: S-Ribosyl-L-homocysteine <=> L-Homocysteine. S-Ribosyl-L-homocysteine <=> (S)-4,5-Dihydroxypentane-2,3-dione + L-Homocysteine (R01291, EC 4.4.1.21). Catalysed by S-ribosylhomocysteine lyase: luxS (SGGBAA2069_c04220).
Step 5: L-Homocysteine <=> L-Cystathionine. Reaction R10305.
Step 6: L-Cystathionine <=> L-Cysteine. Reaction R01001.

[Guanine ribonucleotide biosynthesis, IMP => GDP,GTP (module M00050, partly present)]
Step 1: IMP <=> Xanthosine 5'-phosphate. IMP + NAD+ + H2O <=> Xanthosine 5'-phosphate + NADH + H+ (R01130, EC 1.1.1.205). Catalysed by IMP dehydrogenase: guaB (SGGBAA2069_c23010).
Step 2: Xanthosine 5'-phosphate <=> GMP. Reaction R01230 or R01231.
Step 3: GMP <=> GDP. ATP + GMP <=> ADP + GDP (R00332, EC 2.7.4.8). Catalysed by guanylate kinase: gmk (SGGBAA2069_c04240).
Step 4: GDP <=> GTP. Reaction R00330.

[Pentose phosphate pathway, archaea, fructose-6P => ribose-5P (module M00580, partly present)]
Step 1: D-Fructose 6-phosphate <=> D-arabino-Hex-3-ulose 6-phosphate. D-arabino-Hex-3-ulose 6-phosphate <=> D-Fructose 6-phosphate (R05339, EC 5.3.1.27). Catalysed by 6-phospho-3-hexuloisomerase: hxlB (SGGBAA2069_c19300).
Step 2: D-arabino-Hex-3-ulose 6-phosphate <=> D-Ribulose 5-phosphate. Reaction R05338.
Step 3: D-Ribulose 5-phosphate <=> D-Ribose 5-phosphate. D-Ribose 5-phosphate <=> D-Ribulose 5-phosphate (R01056, EC 5.3.1.6). Catalysed by ribose 5-phosphate isomerase A: rpiA (SGGBAA2069_c09110); ribose 5-phosphate isomerase B: rpiB (SGGBAA2069_c19340).

[Guanine ribonucleotide degradation, GMP => Urate (module M00959, partly present)]
Step 1: GMP <=> Guanosine. Reaction R01227.
Step 2: Guanosine <=> Guanine. Guanosine + Orthophosphate <=> Guanine + alpha-D-Ribose 1-phosphate (R02147, EC 2.4.2.1). Catalysed by purine-nucleoside phosphorylase: punA (SGGBAA2069_c09130); purine-nucleoside phosphorylase: deoD1 (SGGBAA2069_c09160).
Step 3: Guanine <=> Xanthine. Guanine + H2O <=> Xanthine + Ammonia (R01676, EC 3.5.4.3). Catalysed by guanine deaminase: guaD (SGGBAA2069_c14430).
Step 4: Xanthine <=> Urate. Reaction R02103 or R02107.

[Further reactions]
* 2-Hydroxymuconate <=> gamma-Oxalocrotonate (R03966, EC 5.3.2.6). Catalysed by 4-oxalocrotonate tautomerase: xylH (SGGBAA2069_c10080).
* Acetaldehyde <=> Acetyl-CoA. Acetaldehyde + CoA + NAD+ <=> Acetyl-CoA + NADH + H+ (R00228, EC 1.2.1.10). Catalysed by acetaldehyde dehydrogenase / alcohol dehydrogenase: adhE (SGGBAA2069_c02350).
* 2-Hydroxy-5-methyl-cis,cis-muconate <=> 2-Oxo-5-methyl-cis-muconate (R05389, EC 5.3.2.6). Catalysed by 4-oxalocrotonate tautomerase: xylH.
* 2-Oxoglutarate <=> L-Glutamate. L-Glutamate + NADP+ + H2O <=> 2-Oxoglutarate + Ammonia + NADPH + H+ (R00248, EC 1.4.1.13). Catalysed by glutamate synthase (NADPH) large chain: gltB (SGGBAA2069_c19460); glutamate synthase (NADPH) small chain: gltD (SGGBAA2069_c19450).
* D-Erythrose 4-phosphate + D-Fructose 6-phosphate <=> Sedoheptulose 7-phosphate + D-Glyceraldehyde 3-phosphate. Sedoheptulose 7-phosphate + D-Glyceraldehyde 3-phosphate <=> D-Erythrose 4-phosphate + D-Fructose 6-phosphate (R08575, EC 2.2.1.2). Catalysed by transaldolase: tal1 (SGGBAA2069_c21100).
* 5'-Methylthioadenosine <=> 5-Methylthio-D-ribose. 5'-Methylthioadenosine + H2O <=> Adenine + 5-Methylthio-D-ribose (R01401, EC 3.2.2.9). Catalysed by adenosylhomocysteine nucleosidase: pfs1.
* 5-Oxopentanoate <=> Glutarate. 5-Oxopentanoate + NAD+ + H2O <=> Glutarate + NADH + H+ (R02401, EC 1.2.1.20). Catalysed by succinate-semialdehyde dehydrogenase / glutarate-semialdehyde dehydrogenase: gabD (SGGBAA2069_c08990).
* D-Glycerate <=> 2-Phospho-D-glycerate. D-Glycerate + ATP <=> 2-Phospho-D-glycerate + ADP (R08572, EC 2.7.1.165). Catalysed by glycerate 2-kinase: grk (SGGBAA2069_c14830).
* alpha-D-Glucose 6-phosphate <=> beta-D-Glucose 6-phosphate (R02739, EC 5.3.1.9). Catalysed by glucose-6-phosphate isomerase: pgi.
* L-Glutamate <=> L-Glutamyl-tRNA(Glu). tRNA(Glu) + L-Glutamate + ATP <=> L-Glutamyl-tRNA(Glu) + Diphosphate + AMP (R05578, EC 6.1.1.24). Catalysed by nondiscriminating glutamyl-tRNA synthetase: gltX (SGGBAA2069_c20800).
* 2-Phosphoglycolate <=> Glycolate. 2-Phosphoglycolate + H2O <=> Glycolate + Orthophosphate (R01334, EC 3.1.3.18). Catalysed by phosphoglycolate phosphatase: SGGBAA2069_c22880.
* Glycine <=> Ammonia. Glycine + Tetrahydrofolate + NAD+ <=> 5,10-Methylenetetrahydrofolate + Ammonia + CO2 + NADH + H+ (R01221, EC 1.4.1.27). Catalysed by dihydrolipoyl dehydrogenase: acoL (SGGBAA2069_c08490).
* Adenylyl-[sulfur-carrier protein] <=> Thiocarboxy-[sulfur-carrier protein]. [Enzyme]-S-sulfanylcysteine + Adenylyl-[sulfur-carrier protein] + Reduced acceptor <=> AMP + Thiocarboxy-[sulfur-carrier protein] + [Enzyme]-cysteine + Acceptor (R07461, EC 2.8.1.4). Catalysed by tRNA uracil 4-sulfurtransferase: thiI (SGGBAA2069_c13350).
* 4-Amino-5-hydroxymethyl-2-methylpyrimidine diphosphate + 2-(2-Carboxy-4-methylthiazol-5-yl)ethyl phosphate <=> Thiamin monophosphate. 4-Amino-5-hydroxymethyl-2-methylpyrimidine diphosphate + 2-(2-Carboxy-4-methylthiazol-5-yl)ethyl phosphate <=> Thiamin monophosphate + Diphosphate + CO2 (R10712, EC 2.5.1.3). Catalysed by thiamine-phosphate pyrophosphorylase: thiE.
* Oxaloacetate + Propanoyl-CoA <=> 2-Methylcitrate. 2-Methylcitrate + CoA <=> Propanoyl-CoA + Oxaloacetate + H2O (R00931, EC 2.3.3.5). Catalysed by 2-methylcitrate synthase: citZ.
* (Z)-But-2-ene-1,2,3-tricarboxylate <=> (2S,3R)-3-Hydroxybutane-1,2,3-tricarboxylate. (2S,3R)-3-Hydroxybutane-1,2,3-tricarboxylate <=> (Z)-But-2-ene-1,2,3-tricarboxylate + H2O (R04425, EC 4.2.1.99). Catalysed by aconitate hydratase A / 2-methylisocitrate dehydratase: acnA.
* L-Leucine <=> 4-Methyl-2-oxopentanoate. L-Leucine + 2-Oxoglutarate <=> 4-Methyl-2-oxopentanoate + L-Glutamate (R01090, EC 2.6.1.42). Catalysed by branched-chain amino acid aminotransferase: ilvE.
* Enzyme N6-(dihydrolipoyl)lysine <=> Enzyme N6-(lipoyl)lysine. Enzyme N6-(dihydrolipoyl)lysine + NAD+ <=> Enzyme N6-(lipoyl)lysine + NADH + H+ (R07618, EC 1.8.1.4). Catalysed by dihydrolipoyl dehydrogenase: acoL.
* Oxaloacetate <=> Phosphoenolpyruvate. ATP + Oxaloacetate <=> ADP + Phosphoenolpyruvate + CO2 (R00341, EC 4.1.1.49). Catalysed by phosphoenolpyruvate carboxykinase (ATP): pckA (SGGBAA2069_c07200).
* D-Fructose 6-phosphate <=> D-Mannose 6-phosphate. D-Mannose 6-phosphate <=> D-Fructose 6-phosphate (R00772, EC 5.3.1.8). Catalysed by mannose-6-phosphate isomerase: manA (SGGBAA2069_c01760).
* Pyruvate <=> L-Alanine. L-Alanine + 2-Oxoglutarate <=> Pyruvate + L-Glutamate (R00258, EC 2.6.1.2). Catalysed by alanine-synthesizing transaminase: AlaT (SGGBAA2069_c18300).
* Indoleglycerol phosphate <=> Indole. Indoleglycerol phosphate <=> Indole + D-Glyceraldehyde 3-phosphate (R02340, EC 4.2.1.20). Catalysed by tryptophan synthase alpha chain: trpA; tryptophan synthase beta chain: trpB.
* 5,10-Methylenetetrahydrofolate <=> 5-Methyltetrahydrofolate. 5-Methyltetrahydrofolate + NAD+ <=> 5,10-Methylenetetrahydrofolate + NADH + H+ (R07168, EC 1.5.1.54). Catalysed by methionine synthase / methylenetetrahydrofolate reductase (NADH): yitJ.
* 2-Oxo-3-hydroxy-4-phosphobutanoate <=> O-Phospho-4-hydroxy-L-threonine. O-Phospho-4-hydroxy-L-threonine + 2-Oxoglutarate <=> 2-Oxo-3-hydroxy-4-phosphobutanoate + L-Glutamate (R05085, EC 2.6.1.52). Catalysed by phosphoserine aminotransferase: serC.
* 2-Dehydro-3-deoxy-6-phospho-D-gluconate <=> D-Glyceraldehyde 3-phosphate + Pyruvate (R05605, EC 4.1.2.14). Catalysed by 2-dehydro-3-deoxyphosphogluconate aldolase / (4S)-4-hydroxy-2-oxoglutarate aldolase: kdgA (SGGBAA2069_c21130).
* D-Glyceraldehyde 3-phosphate <=> 3-Phospho-D-glycerate. D-Glyceraldehyde 3-phosphate + NADP+ + H2O <=> 3-Phospho-D-glycerate + NADPH + H+ (R01058, EC 1.2.1.9). Catalysed by glyceraldehyde-3-phosphate dehydrogenase (NADP+): gapN (SGGBAA2069_c07190).
* Adenosine <=> Inosine. Adenosine + H2O <=> Inosine + Ammonia (R01560, EC 3.5.4.4). Catalysed by adenosine deaminase: add (SGGBAA2069_c15080).
* Inosine <=> Hypoxanthine. Inosine + Orthophosphate <=> Hypoxanthine + alpha-D-Ribose 1-phosphate (R01863, EC 2.4.2.1). Catalysed by purine-nucleoside phosphorylase: punA; purine-nucleoside phosphorylase: deoD1.
* Thiamin monophosphate <=> Thiamine. Thiamin monophosphate + H2O <=> Thiamine + Orthophosphate (R02135, EC 3.1.3.100). Catalysed by ribosome biogenesis GTPase / thiamine phosphate phosphatase: engC (SGGBAA2069_c19600).
* Thiamine <=> Thiamin diphosphate. ATP + Thiamine <=> AMP + Thiamin diphosphate (R00619, EC 2.7.6.2). Catalysed by thiamine pyrophosphokinase: thiN (SGGBAA2069_c19580).
* 7,8-Diaminononanoate <=> Dethiobiotin. ATP + 7,8-Diaminononanoate + CO2 <=> ADP + Orthophosphate + Dethiobiotin (R03182, EC 6.3.3.3). Catalysed by dethiobiotin synthetase: bioD (SGGBAA2069_c18660).
* Dethiobiotin <=> Biotin. Dethiobiotin + Sulfur donor + 2 S-Adenosyl-L-methionine + 2 e- + 2 H+ <=> Biotin + 2 L-Methionine + 2 5'-Deoxyadenosine (R01078, EC 2.8.1.6). Catalysed by biotin synthase: bioB (SGGBAA2069_c18670).
* L-Threonine <=> 2-Oxobutanoate. L-Threonine <=> 2-Oxobutanoate + Ammonia (R00996, EC 4.3.1.19). Catalysed by threonine dehydratase: ilvA (SGGBAA2069_c02960).
* 7,8-Dihydroneopterin 3'-triphosphate <=> 6-Pyruvoyltetrahydropterin. 7,8-Dihydroneopterin 3'-triphosphate <=> 6-Pyruvoyltetrahydropterin + Triphosphate (R04286, EC 4.2.3.12). Catalysed by 6-pyruvoyltetrahydropterin/6-carboxytetrahydropterin synthase: ptpS.
* Ammonia <=> L-Glutamine. ATP + L-Glutamate + Ammonia <=> ADP + Orthophosphate + L-Glutamine (R00253, EC 6.3.1.2). Catalysed by glutamine synthetase: glnA (SGGBAA2069_c19470).
* O-Phospho-L-homoserine <=> L-Threonine. O-Phospho-L-homoserine + H2O <=> L-Threonine + Orthophosphate (R01466, EC 4.2.3.1). Catalysed by threonine synthase: thrC (SGGBAA2069_c00430).
* L-Serine <=> Pyruvate. L-Serine <=> Pyruvate + Ammonia (R00220, EC 4.3.1.19). Catalysed by threonine dehydratase: ilvA.
* 8-Amino-7-(carboxyamino)nonanoate <=> Dethiobiotin. 8-Amino-7-(carboxyamino)nonanoate + ATP <=> Dethiobiotin + ADP + Orthophosphate (R12934, EC 6.3.3.3). Catalysed by dethiobiotin synthetase: bioD.
* L-Glutamate + L-Cysteine <=> gamma-L-Glutamyl-L-cysteine. ATP + L-Glutamate + L-Cysteine <=> ADP + Orthophosphate + gamma-L-Glutamyl-L-cysteine (R00894, EC 6.3.2.2). Catalysed by glutamate---cysteine ligase / glutathione synthase: gshA (SGGBAA2069_c21330).
* Decaprenol phosphate + UDP-N-acetyl-D-glucosamine <=> GlcNAc-pyrophosphoryldecaprenol. UDP-N-acetyl-D-glucosamine + Decaprenol phosphate <=> UMP + GlcNAc-pyrophosphoryldecaprenol (R12075, EC 2.7.8.35). Catalysed by UDP-GlcNAc:undecaprenyl-phosphate/decaprenyl-phosphate GlcNAc-1-phosphate transferase: rgpG (SGGBAA2069_c03050).
* S-Adenosyl-L-methionine <=> S-Adenosyl-L-homocysteine. S-Adenosyl-L-methionine + DNA cytosine <=> S-Adenosyl-L-homocysteine + 5-Methylcytosine in DNA (R04858, EC 2.1.1.37). Catalysed by DNA (cytosine-5)-methyltransferase 1: dcm (SGGBAA2069_c22480).
* 1D-myo-Inositol 3-phosphate <=> myo-Inositol. 1D-myo-Inositol 3-phosphate + H2O <=> myo-Inositol + Orthophosphate (R01187, EC 3.1.3.25). Catalysed by myo-inositol-1(or 4)-monophosphatase: SGGBAA2069_c11450.
* Dihydrolipoylprotein <=> Lipoylprotein. Dihydrolipoylprotein + NAD+ <=> Lipoylprotein + NADH + H+ (R03815, EC 1.8.1.4). Catalysed by dihydrolipoyl dehydrogenase: acoL.
* 1-Acyl-sn-glycerol 3-phosphate <=> Phosphatidate. Phosphatidate + CoA <=> 1-Acyl-sn-glycerol 3-phosphate + Acyl-CoA (R02241, EC 2.3.1.51). Catalysed by 1-acyl-sn-glycerol-3-phosphate acyltransferase: plsC (SGGBAA2069_c06040).
* (S)-1-Pyrroline-5-carboxylate <=> L-Proline. L-Proline + NAD+ <=> (S)-1-Pyrroline-5-carboxylate + NADH + H+ (R01248, EC 1.5.1.2). Catalysed by pyrroline-5-carboxylate reductase: proC.
* Prephenate <=> Phenylpyruvate. Prephenate <=> Phenylpyruvate + H2O + CO2 (R01373, EC 4.2.1.51). Catalysed by prephenate dehydratase: pheA (SGGBAA2069_c14590).
* Prephenate <=> 3-(4-Hydroxyphenyl)pyruvate. Prephenate + NAD+ <=> 3-(4-Hydroxyphenyl)pyruvate + CO2 + NADH + H+ (R01728, EC 1.3.1.12). Catalysed by prephenate dehydrogenase: tyrA (SGGBAA2069_c13410).
* Succinate semialdehyde <=> Succinate. Succinate semialdehyde + NAD+ + H2O <=> Succinate + NADH + H+ (R00713, EC 1.2.1.16). Catalysed by succinate-semialdehyde dehydrogenase / glutarate-semialdehyde dehydrogenase: gabD.
* Succinate semialdehyde <=> Succinate. Succinate semialdehyde + NADP+ + H2O <=> Succinate + NADPH + H+ (R00714, EC 1.2.1.16, 1.2.1.79). Catalysed by succinate-semialdehyde dehydrogenase / glutarate-semialdehyde dehydrogenase: gabD.
* alpha-D-Glucose 6-phosphate <=> D-Glucose 1-phosphate. D-Glucose 1-phosphate <=> alpha-D-Glucose 6-phosphate (R00959, EC 5.4.2.2). Catalysed by phosphoglucomutase: manB.
* Phosphatidate <=> CDP-diacylglycerol. CTP + Phosphatidate <=> Diphosphate + CDP-diacylglycerol (R01799, EC 2.7.7.41). Catalysed by phosphatidate cytidylyltransferase: cdsA (SGGBAA2069_c02220).
* L-Arogenate <=> L-Phenylalanine. L-Arogenate <=> L-Phenylalanine + H2O + CO2 (R00691, EC 4.2.1.51). Catalysed by prephenate dehydratase: pheA.
* gamma-L-Glutamyl-L-cysteine <=> Glutathione. ATP + gamma-L-Glutamyl-L-cysteine + Glycine <=> ADP + Orthophosphate + Glutathione (R00497, EC 6.3.2.3). Catalysed by glutamate---cysteine ligase / glutathione synthase: gshA.
* Ubiquinone + NADH + H+ => Ubiquinol + NAD+. Ubiquinone + NADH + H+ + 4 H+ <=> Ubiquinol + NAD+ + 4 H+ (R11945, EC 7.1.1.2). Catalysed by NADH-quinone oxidoreductase subunit J: SGGBAA2069_c02360.
* D-Ribose 5-phosphate + D-Glyceraldehyde 3-phosphate + L-Glutamine <=> Pyridoxal phosphate. D-Ribose 5-phosphate + D-Glyceraldehyde 3-phosphate + L-Glutamine <=> Pyridoxal phosphate + L-Glutamate + 3 H2O + Orthophosphate (R10089, EC 4.3.3.6). Catalysed by pyridoxal 5'-phosphate synthase pdxS subunit: pdxS (SGGBAA2069_c11790); pyridoxal 5'-phosphate synthase pdxT subunit: SGGBAA2069_c11780.
* 2-Oxoadipate <=> Glutaryl-CoA. 2-Oxoadipate + CoA + NAD+ <=> Glutaryl-CoA + CO2 + NADH + H+ (R01933, EC 1.2.1.-). Catalysed by dihydrolipoyl dehydrogenase: acoL.
* Malonyl-[acyl-carrier protein] + Hexadecanoyl-[acp] <=> 3-Oxostearoyl-[acp]. Hexadecanoyl-[acp] + Malonyl-[acyl-carrier protein] <=> 3-Oxostearoyl-[acp] + Acyl-carrier protein + CO2 (R07762, EC 2.3.1.179). Catalysed by 3-oxoacyl-[acyl-carrier-protein] synthase II: fabF.
* 3-Oxostearoyl-[acp] <=> (3R)-3-Hydroxyoctadecanoyl-[acyl-carrier protein]. 3-Oxostearoyl-[acp] + NADPH + H+ <=> (3R)-3-Hydroxyoctadecanoyl-[acyl-carrier protein] + NADP+ (R07763, EC 1.1.1.100). Catalysed by 3-oxoacyl-[acyl-carrier protein] reductase: fabG, fabG2.
* (3R)-3-Hydroxyoctadecanoyl-[acyl-carrier protein] <=> (2E)-Octadecenoyl-[acp]. (3R)-3-Hydroxyoctadecanoyl-[acyl-carrier protein] <=> (2E)-Octadecenoyl-[acp] + H2O (R07764, EC 2.3.1.-, 4.2.1.-). Catalysed by 3-hydroxyacyl-[acyl-carrier-protein] dehydratase: fabZ.
* (2E)-Octadecenoyl-[acp] <=> Octadecanoyl-[acyl-carrier protein]. (2E)-Octadecenoyl-[acp] + NADH + H+ <=> Octadecanoyl-[acyl-carrier protein] + NAD+ (R07765, EC 1.3.1.9). Catalysed by enoyl-[acyl-carrier protein] reductase II: fabK.
* Octanoic acid <=> [Lipoyl-carrier protein E2]-N6-octanoyl-L-lysine. ATP + Octanoic acid + Lipoyl-carrier protein E2 <=> [Lipoyl-carrier protein E2]-N6-octanoyl-L-lysine + AMP + Diphosphate (R12429, EC 6.3.1.20). Catalysed by lipoate---protein ligase: lplB (SGGBAA2069_c08560).
* CoA <=> Acyl-carrier protein. CoA + Apo-[acyl-carrier protein] <=> Adenosine 3',5'-bisphosphate + Acyl-carrier protein (R01625, EC 2.7.8.7). Catalysed by holo-[acyl-carrier protein] synthase: acpS (SGGBAA2069_c18410).
* Propanoyl-CoA <=> Propanoyl phosphate. Propanoyl-CoA + Orthophosphate <=> Propanoyl phosphate + CoA (R00921, EC 2.3.1.8). Catalysed by phosphate acetyltransferase: eutD.
* L-Glutamate <=> L-Glutamine. L-Glutamine + H2O <=> L-Glutamate + Ammonia (R00256, EC 6.3.5.5). Catalysed by carbamoyl-phosphate synthase large subunit: carB; carbamoyl-phosphate synthase small subunit: carA.
* 2-Oxoglutaramate <=> 2-Oxoglutarate. 2-Oxoglutaramate + H2O <=> 2-Oxoglutarate + Ammonia (R00269, EC 3.5.1.3). Catalysed by omega-amidase: cnhA (SGGBAA2069_c06300).
* L-Glutamate <=> D-Glutamate (R00260, EC 5.1.1.3). Catalysed by glutamate racemase: murI (SGGBAA2069_c17650).
* 2-Oxoglutarate <=> L-Glutamate. 2 L-Glutamate + NADP+ <=> L-Glutamine + 2-Oxoglutarate + NADPH + H+ (R00114, EC 1.4.1.13). Catalysed by glutamate synthase (NADPH) large chain: gltB; glutamate synthase (NADPH) small chain: gltD.
* Glycine <=> L-Threonine. L-Threonine <=> Glycine + Acetaldehyde (R00751, EC 4.1.2.48). Catalysed by threonine aldolase: ltaE (SGGBAA2069_c19260).
* Acetyl phosphate <=> Acetate. Acetyl phosphate + H2O <=> Acetate + Orthophosphate (R00317, EC 3.6.1.7). Catalysed by acylphosphatase: acyP (SGGBAA2069_c17710).
* Pyruvate <=> Acetyl-CoA. Pyruvate + CoA + NAD+ <=> Acetyl-CoA + CO2 + NADH + H+ (R00209, EC 1.2.1.104). Catalysed by pyruvate dehydrogenase E1 component subunit alpha: acoA (SGGBAA2069_c08460); pyruvate dehydrogenase E1 component subunit beta: acoB (SGGBAA2069_c08470); dihydrolipoyl dehydrogenase: acoL; pyruvate dehydrogenase E2 component (dihydrolipoyllysine-residue acetyltransferase): acoC (SGGBAA2069_c08480).
* Pyruvate <=> Acetyl-CoA. Acetyl-CoA + Formate <=> CoA + Pyruvate (R00212, EC 2.3.1.54). Catalysed by formate C-acetyltransferase: pflB (SGGBAA2069_c19030).
* Pyruvate <=> (S)-Lactate. (S)-Lactate + NAD+ <=> Pyruvate + NADH + H+ (R00703, EC 1.1.1.27). Catalysed by L-lactate dehydrogenase: ldh (SGGBAA2069_c11170), ldh1 (SGGBAA2069_c19920).
* Pyruvate <=> L-Cysteine. L-Cysteine + H2O <=> Hydrogen sulfide + Pyruvate + Ammonia (R00782, EC 4.4.1.13). Catalysed by cysteine-S-conjugate beta-lyase: metC.
* L-Cystine <=> Thiocysteine. L-Cystine + H2O <=> Pyruvate + Ammonia + Thiocysteine (R02408, EC 4.4.1.13). Catalysed by cysteine-S-conjugate beta-lyase: metC.
* D-Alanine <=> D-Alanyl-D-alanine. ATP + 2 D-Alanine <=> ADP + Orthophosphate + D-Alanyl-D-alanine (R01150, EC 6.3.2.4). Catalysed by D-alanine-D-alanine ligase: ddl (SGGBAA2069_c05960).
* D-Alanine <=> O-D-Alanyl-poly(ribitol phosphate). ATP + D-Alanine + Poly(ribitol phosphate) <=> AMP + Diphosphate + O-D-Alanyl-poly(ribitol phosphate) (R02718, EC 6.1.1.13). Catalysed by D-alanine--poly(phosphoribitol) ligase subunit 1: dltA (SGGBAA2069_c20150); D-alanine--poly(phosphoribitol) ligase subunit 2: dltC (SGGBAA2069_c20130).
* L-Cysteine + [Enzyme]-cysteine <=> [Enzyme]-S-sulfanylcysteine. [Enzyme]-cysteine + L-Cysteine <=> [Enzyme]-S-sulfanylcysteine + L-Alanine (R07460, EC 2.8.1.7). Catalysed by cysteine desulfurase: SGGBAA2069_c09880, nifS (SGGBAA2069_c13360).
* Oxaloacetate <=> L-Aspartate. L-Aspartate + H2O + Oxygen <=> Oxaloacetate + Ammonia + Hydrogen peroxide (R00357, EC 1.4.3.16). Catalysed by L-aspartate oxidase: nadB.
* 2-Oxoglutarate <=> Succinyl-CoA. 2-Oxoglutarate + CoA + NAD+ <=> Succinyl-CoA + CO2 + NADH + H+ (R08549, EC 1.2.1.105). Catalysed by dihydrolipoyl dehydrogenase: acoL.
* (S)-Malate <=> (S)-Lactate. (S)-Malate <=> (S)-Lactate + CO2 (R11074, EC 4.1.1.101). Catalysed by malolactic enzyme: mleS (SGGBAA2069_c20070).
* GTP <=> Guanosine 3'-diphosphate 5'-triphosphate. ATP + GTP <=> AMP + Guanosine 3'-diphosphate 5'-triphosphate (R00429, EC 2.7.6.5). Catalysed by GTP diphosphokinase / guanosine-3',5'-bis(diphosphate) 3'-diphosphatase: relA (SGGBAA2069_c01900).
* Guanosine 3',5'-bis(diphosphate) <=> GDP. Guanosine 3',5'-bis(diphosphate) + H2O <=> GDP + Diphosphate (R00336, EC 3.1.7.2). Catalysed by GTP diphosphokinase / guanosine-3',5'-bis(diphosphate) 3'-diphosphatase: relA.
* Guanine <=> GMP. GMP + Diphosphate <=> Guanine + 5-Phospho-alpha-D-ribose 1-diphosphate (R01229, EC 2.4.2.22, 2.4.2.8). Catalysed by hypoxanthine phosphoribosyltransferase: hpt (SGGBAA2069_c00140); xanthine phosphoribosyltransferase: xpt (SGGBAA2069_c10050).
* Xanthine <=> Xanthosine 5'-phosphate. Xanthosine 5'-phosphate + Diphosphate <=> Xanthine + 5-Phospho-alpha-D-ribose 1-diphosphate (R02142, EC 2.4.2.22, 2.4.2.8). Catalysed by hypoxanthine phosphoribosyltransferase: hpt; xanthine phosphoribosyltransferase: xpt.
* Xanthosine <=> Xanthine. Xanthosine + Orthophosphate <=> Xanthine + alpha-D-Ribose 1-phosphate (R02297, EC 2.4.2.1). Catalysed by purine-nucleoside phosphorylase: punA; purine-nucleoside phosphorylase: deoD1.
* Deoxyguanosine <=> Guanine. Deoxyguanosine + Orthophosphate <=> Guanine + 2-Deoxy-D-ribose 1-phosphate (R01969, EC 2.4.2.1). Catalysed by purine-nucleoside phosphorylase: punA; purine-nucleoside phosphorylase: deoD1.
* GTP <=> dGTP. GTP + Formate <=> dGTP + CO2 + H2O (R11633, EC 1.1.98.6). Catalysed by ribonucleoside-triphosphate reductase (formate): nrdD (SGGBAA2069_c21820).
* Dihydrofolate <=> Folate. Dihydrofolate + NAD+ <=> Folate + NADH + H+ (R02235, EC 1.5.1.3). Catalysed by dihydrofolate reductase: folA.
* Folate <=> Tetrahydrofolate. Tetrahydrofolate + 2 NAD+ <=> Folate + 2 NADH + 2 H+ (R00937, EC 1.5.1.3). Catalysed by dihydrofolate reductase: folA.
* Tetrahydrofolate <=> 5,10-Methenyltetrahydrofolate. 5'-Phosphoribosylglycinamide + 5,10-Methenyltetrahydrofolate + H2O <=> 5'-Phosphoribosyl-N-formylglycinamide + Tetrahydrofolate (R04326, EC 2.1.2.2). Catalysed by phosphoribosylglycinamide formyltransferase 1: purN.
* Folate <=> Tetrahydrofolate. Tetrahydrofolate + 2 NADP+ <=> Folate + 2 NADPH + 2 H+ (R00940, EC 1.5.1.3). Catalysed by dihydrofolate reductase: folA.
* Dihydrofolate <=> Folate. Dihydrofolate + NADP+ <=> Folate + NADPH + H+ (R02236, EC 1.5.1.3). Catalysed by dihydrofolate reductase: folA.
* L-Methionine <=> Methanethiol. O-Acetyl-L-homoserine + Methanethiol <=> L-Methionine + Acetate (R00651, EC 2.5.1.49). Catalysed by O-acetylhomoserine (thiol)-lyase: cysD (SGGBAA2069_c11670).
* Adenosine <=> Adenine. Adenosine + Orthophosphate <=> Adenine + alpha-D-Ribose 1-phosphate (R01561, EC 2.4.2.1). Catalysed by purine-nucleoside phosphorylase: punA; purine-nucleoside phosphorylase: deoD1.
* dADP <=> dAMP. ATP + dAMP <=> ADP + dADP (R01547, EC 2.7.4.3). Catalysed by adenylate kinase: adk.
* Deoxyadenosine <=> Deoxyinosine. Deoxyadenosine + H2O <=> Deoxyinosine + Ammonia (R02556, EC 3.5.4.4). Catalysed by adenosine deaminase: add.
* Deoxyadenosine <=> Adenine. Deoxyadenosine + Orthophosphate <=> Adenine + 2-Deoxy-D-ribose 1-phosphate (R02557, EC 2.4.2.1). Catalysed by purine-nucleoside phosphorylase: punA; purine-nucleoside phosphorylase: deoD1.
* ATP <=> dATP. ATP + Formate <=> dATP + CO2 + H2O (R11634, EC 1.1.98.6). Catalysed by ribonucleoside-triphosphate reductase (formate): nrdD.
* Hypoxanthine <=> Deoxyinosine. Deoxyinosine + Orthophosphate <=> Hypoxanthine + 2-Deoxy-D-ribose 1-phosphate (R02748, EC 2.4.2.1). Catalysed by purine-nucleoside phosphorylase: punA; purine-nucleoside phosphorylase: deoD1.
* IMP <=> Hypoxanthine. IMP + Diphosphate <=> Hypoxanthine + 5-Phospho-alpha-D-ribose 1-diphosphate (R01132, EC 2.4.2.8). Catalysed by hypoxanthine phosphoribosyltransferase: hpt.
* IMP <=> GMP. IMP + Ammonia + NADP+ <=> GMP + NADPH + H+ (R01134, EC 1.7.1.7). Catalysed by GMP reductase: guaC (SGGBAA2069_c10010).
* Dimethylallyl diphosphate <=> tRNA containing 6-isopentenyladenosine. Dimethylallyl diphosphate + tRNA adenine <=> Diphosphate + tRNA containing 6-isopentenyladenosine (R01122, EC 2.5.1.75). Catalysed by tRNA dimethylallyltransferase: miaA (SGGBAA2069_c07810).
* 3-Methyl-2-oxobutanoic acid <=> L-Valine. L-Valine + Pyruvate <=> 3-Methyl-2-oxobutanoic acid + L-Alanine (R01215, EC 2.6.1.66). Catalysed by alanine-synthesizing transaminase: AlaT.
* 2-Oxobutanoate <=> Propanoyl-CoA. 2-Oxobutanoate + CoA <=> Propanoyl-CoA + Formate (R06987, EC 2.3.1.54). Catalysed by formate C-acetyltransferase: pflB.
* D-Fructose <=> D-Fructose 6-phosphate. ATP + D-Fructose <=> ADP + D-Fructose 6-phosphate (R00760, EC 2.7.1.4). Catalysed by fructokinase: scrK (SGGBAA2069_c18450).
* D-Fructose 1-phosphate <=> D-Fructose 1,6-bisphosphate. ATP + D-Fructose 1-phosphate <=> ADP + D-Fructose 1,6-bisphosphate (R13203, EC 2.7.1.56). Catalysed by 1-phosphofructokinase: fruB (SGGBAA2069_c13070).
* D-Mannose <=> D-Mannose 6-phosphate. Protein N(pi)-phospho-L-histidine + D-Mannose <=> Protein histidine + D-Mannose 6-phosphate (R02630, EC 2.7.1.191). Catalysed by mannose PTS system EIIAB component: manL (SGGBAA2069_c03390); mannose PTS system EIIC component: manM (SGGBAA2069_c03380); mannose PTS system EIID component: manN (SGGBAA2069_c03370).
* D-Fructose <=> D-Fructose 1-phosphate. Protein N(pi)-phospho-L-histidine + D-Fructose <=> Protein histidine + D-Fructose 1-phosphate (R03232, EC 2.7.1.202). Catalysed by fructose PTS system EIIA component: pts1 (SGGBAA2069_c03870), fptA (SGGBAA2069_c09330); fructose PTS system EIIB component: SGGBAA2069_c03880, frwB (SGGBAA2069_c09340); fructose PTS system EIIBC or EIIC component: fptC (SGGBAA2069_c09350).
* alpha-D-Glucose <=> beta-D-Glucose (R01602, EC 5.1.3.3). Catalysed by aldose 1-epimerase: galM.
* beta-D-Glucose <=> beta-D-Glucose 6-phosphate. ATP + beta-D-Glucose <=> ADP + beta-D-Glucose 6-phosphate (R01600, EC 2.7.1.2). Catalysed by glucokinase: glcK.
* CMP <=> Cytidine. ATP + Cytidine <=> ADP + CMP (R00513, EC 2.7.1.48). Catalysed by uridine kinase: udk (SGGBAA2069_c07230).
* CMP <=> Cytidine. UTP + Cytidine <=> UDP + CMP (R00516). Catalysed by uridine kinase: udk.
* CMP <=> Cytidine. GTP + Cytidine <=> GDP + CMP (R00517, EC 2.7.1.48). Catalysed by uridine kinase: udk.
* CMP <=> Cytidine. dATP + Cytidine <=> dADP + CMP (R01548). Catalysed by uridine kinase: udk.
* CMP <=> Cytidine. dGTP + Cytidine <=> dGDP + CMP (R02091). Catalysed by uridine kinase: udk.
* CMP <=> Cytidine. dCTP + Cytidine <=> dCDP + CMP (R02371). Catalysed by uridine kinase: udk.
* CMP <=> Cytidine. dUTP + Cytidine <=> dUDP + CMP (R02372). Catalysed by uridine kinase: udk.
* dUDP <=> dUMP. ATP + dUMP <=> ADP + dUDP (R02098, EC 2.7.4.9). Catalysed by dTMP kinase: tmk.
* dUMP <=> dCMP. dCMP + H2O <=> dUMP + Ammonia (R01663, EC 3.5.4.12). Catalysed by dCMP deaminase: SGGBAA2069_c18540.
* dUTP <=> UTP. UTP + Formate <=> dUTP + CO2 + H2O (R11635, EC 1.1.98.6). Catalysed by ribonucleoside-triphosphate reductase (formate): nrdD.
* CTP <=> dCTP. CTP + Formate <=> dCTP + CO2 + H2O (R11636, EC 1.1.98.6). Catalysed by ribonucleoside-triphosphate reductase (formate): nrdD.
* L-Serine <=> 5,10-Methylenetetrahydromethanopterin. L-Serine + 5,6,7,8-Tetrahydromethanopterin <=> 5,10-Methylenetetrahydromethanopterin + Glycine + H2O (R09099, EC 2.1.2.1). Catalysed by glycine hydroxymethyltransferase: glyA.
* Chitobiose <=> N-Acetyl-D-glucosamine. Chitobiose + H2O <=> 2 N-Acetyl-D-glucosamine (R00022, EC 3.2.1.52). Catalysed by beta-N-acetylhexosaminidase: nagZ1 (SGGBAA2069_c16250).
* Hydroxyproline <=> L-1-Pyrroline-3-hydroxy-5-carboxylate. Hydroxyproline + NAD+ <=> L-1-Pyrroline-3-hydroxy-5-carboxylate + NADH + H+ (R03291, EC 1.5.1.2). Catalysed by pyrroline-5-carboxylate reductase: proC.
* Hydroxyproline <=> L-1-Pyrroline-3-hydroxy-5-carboxylate. Hydroxyproline + NADP+ <=> L-1-Pyrroline-3-hydroxy-5-carboxylate + NADPH + H+ (R03293, EC 1.5.1.2). Catalysed by pyrroline-5-carboxylate reductase: proC.
* alpha-D-Ribose 1-phosphate <=> D-Ribose 5-phosphate (R01057, EC 5.4.2.2, 5.4.2.7). Catalysed by phosphoglucomutase: manB; phosphopentomutase: deoB (SGGBAA2069_c09120).
* UMP <=> Uracil. UMP + Diphosphate <=> Uracil + 5-Phospho-alpha-D-ribose 1-diphosphate (R00966, EC 2.4.2.9). Catalysed by pyrimidine operon attenuation protein / uracil phosphoribosyltransferase: pyrR (SGGBAA2069_c13260).
* UMP <=> Uridine. UTP + Uridine <=> UDP + UMP (R00967). Catalysed by uridine kinase: udk.
* UMP <=> Uridine. GTP + Uridine <=> GDP + UMP (R00968, EC 2.7.1.48). Catalysed by uridine kinase: udk.
* UMP <=> Uridine. ITP + Uridine <=> IDP + UMP (R00970). Catalysed by uridine kinase: udk.
* UMP <=> Uridine. dGTP + Uridine <=> dGDP + UMP (R01880). Catalysed by uridine kinase: udk.
* UMP <=> Uridine. dTTP + Uridine <=> dTDP + UMP (R02097). Catalysed by uridine kinase: udk.
* UMP <=> Uridine. dCTP + Uridine <=> dCDP + UMP (R02327). Catalysed by uridine kinase: udk.
* UMP <=> Uridine. dUTP + Uridine <=> dUDP + UMP (R02332). Catalysed by uridine kinase: udk.
* Thiamin diphosphate <=> Thiamin monophosphate. Thiamin diphosphate + H2O <=> Thiamin monophosphate + Orthophosphate (R00615, EC 3.6.1.-). Catalysed by ribosome biogenesis GTPase / thiamine phosphate phosphatase: engC.
* Thiamin diphosphate <=> Thiamin triphosphate. Thiamin diphosphate + ADP <=> Thiamin triphosphate + AMP (R11319, EC 2.7.4.3). Catalysed by adenylate kinase: adk.
* Inositol 1-phosphate <=> myo-Inositol. Inositol 1-phosphate + H2O <=> myo-Inositol + Orthophosphate (R01185, EC 3.1.3.25). Catalysed by myo-inositol-1(or 4)-monophosphatase: SGGBAA2069_c11450.
* L-Homocysteine <=> L-Methionine. S-Methyl-L-methionine + L-Homocysteine <=> 2 L-Methionine (R11063, EC 2.1.1.10). Catalysed by homocysteine S-methyltransferase: mmuM (SGGBAA2069_c12430).
* UDP-N-acetylmuramoyl-L-alanyl-gamma-D-glutamyl-meso-2,6-diaminopimelate <=> UDP-N-acetylmuramoyl-L-alanyl-D-glutamyl-6-carboxy-L-lysyl-D-alanyl-D-alanine. ATP + UDP-N-acetylmuramoyl-L-alanyl-gamma-D-glutamyl-meso-2,6-diaminopimelate + D-Alanyl-D-alanine <=> ADP + Orthophosphate + UDP-N-acetylmuramoyl-L-alanyl-D-glutamyl-6-carboxy-L-lysyl-D-alanyl-D-alanine (R04617, EC 6.3.2.10). Catalysed by UDP-N-acetylmuramoyl-tripeptide--D-alanyl-D-alanine ligase: murF (SGGBAA2069_c05980).
